MG1363_20190628 (pcLactis): Threonine and Lysine metabolism
Organism: Lactococcus cremoris subsp. cremoris MG1363
13 reactions and 12 genes.

reaction | equation | compartment | EC | gene rule | PMID
N5 carboxyethyl ornithine synthase | Pyruvate + Nicotinamide adenine dinucleotide phosphate reduced + H + L_Ornithine <-> NADP+ + H2O + N5 L 1 carboxyethyl L ornithine | cytosol | - | ceo | -
homoserine kinase | L_Homoserine + ATP -> ADP + H + O Phospho L homoserine | cytosol | 2.7.1.39 | thrB | -
threonine synthase | H2O + O Phospho L homoserine -> L_Threonine + Phosphate | cytosol | 4.2.3.1 | thrC | -
Threonyl tRNA synthetase | L_Threonine + tRNA Thr + ATP -> Diphosphate + L Threonyl tRNA Thr + H + AMP | cytosol | - | thrS | -
homoserine dehydrogenase NADPH | L_Homoserine + NADP+ <-> Nicotinamide adenine dinucleotide phosphate reduced + H + L Aspartate 4 semialdehyde | cytosol | 1.1.1.3 | hom | -
dihydrodipicolinate synthase | Pyruvate + L Aspartate 4 semialdehyde -> 2 H2O + H + 2 3 Dihydrodipicolinate | cytosol | - | dapA | -
dihydrodipicolinate reductase NADPH | 2 3 Dihydrodipicolinate + Nicotinamide adenine dinucleotide phosphate reduced + H -> NADP+ + 2 3 4 5 Tetrahydrodipicolinate | cytosol | 1.3.1.26 | dapB | -
apolipoprotein N acyl transferase | Acetyl_CoA + H2O + 2 3 4 5 Tetrahydrodipicolinate <-> Coenzyme_A + N Acetyl L 2 amino 6 oxopimelate | cytosol | 2.3.1.89, 2.3.1.- | dapH | -
tetrahydropicolinate succinylase | H2O + 2 3 4 5 Tetrahydrodipicolinate + Succinyl_CoA -> Coenzyme_A + N Succinyl 2 L amino 6 oxoheptanedioate | cytosol | 2.3.1.117 | dapH | -
aspartate semialdehyde dehydrogenase | Phosphate + NADP+ + L Aspartate 4 semialdehyde <-> Nicotinamide adenine dinucleotide phosphate reduced + 4 Phospho L aspartate + H | cytosol | 1.2.1.11 | asd | -
aspartate kinase | L_Aspartate + ATP <-> ADP + 4 Phospho L aspartate | cytosol | 2.7.2.4 | thrA | -
diaminopimelate decarboxylase | meso 2 6 Diaminoheptanedioate + H -> CO2 + L_Lysine | cytosol | 4.1.1.20 | lysA | -
Lysyl tRNA synthetase | tRNA Lys + ATP + L_Lysine -> Diphosphate + L Lysine tRNA Lys + H + AMP | cytosol | - | lysS | -

Genes: thrS, dapB, ceo, lysS, thrB, dapH, hom, thrC, lysA, dapA, thrA, asd